One subsystem of Escherichia_33 (cgj-tang/MAMBO_MCMC_run), a genome-scale metabolic model of an organism or community that the file does not name: 4 reactions and 6 genes.
The model file names no subsystems; reactions are grouped by the subsystem or pathway that their identifiers have in BiGG, VMH, KEGG or MetaCyc, so a group may be only a fragment of its pathway.

reaction | equation | compartment | EC | gene rule | PMID
(S)-3-Hydroxybutanoyl-CoA 3-epimerase | (S)-3-Hydroxybutyryl-CoA <=> (R)-3-Hydroxybutanoyl-CoA | cytosol_0 | 5.1.2.3 | (kb|g.3206.peg.1713) or (kb|g.3206.peg.3648) | -
(S)-3-Hydroxybutanoyl-CoA:NAD+ oxidoreductase | NAD + (S)-3-Hydroxybutyryl-CoA <=> NADH + H+ + Acetoacetyl-CoA | cytosol_0 | 1.1.1.211, 1.1.1.35 | unknown gene and ((kb|g.3206.peg.1713) or (kb|g.3206.peg.3648)) | -
Acetyl-CoA:acetyl-CoA C-acetyltransferase | 2 Acetyl-CoA <=> CoA + Acetoacetyl-CoA | cytosol_0 | 2.3.1.9 | ((kb|g.3206.peg.3312) or (kb|g.3206.peg.1075)) or ((kb|g.3206.peg.431) or (kb|g.3206.peg.3312) or (kb|g.3206.peg.1075) or (kb|g.3206.peg.3103)) | -
(S)-3-Hydroxybutanoyl-CoA hydro-lyase | (S)-3-Hydroxybutyryl-CoA <=> H2O + Crotonyl-CoA | cytosol_0 | 4.2.1.-, 4.2.1.17, 4.2.1.55 | (kb|g.3206.peg.1713) or (kb|g.3206.peg.3648) | -

Genes: kb|g.3206.peg.1713, kb|g.3206.peg.3648, kb|g.3206.peg.3312, kb|g.3206.peg.1075, kb|g.3206.peg.431, kb|g.3206.peg.3103

Subsystem: Fatty Acid Degradation